One subsystem of AGORA2 Escherichia coli KTE117, a genome-scale metabolic model of Escherichia coli KTE117, version 2.01: 13 reactions and 24 genes.

reaction | equation | compartment | EC | gene rule | PMID
D-Glutamate hydro-lyase (cyclizing) | D-Glutamate <=> 5-Oxo-D-proline + H2O | cytosol | - | WIG_RS08975 | -
glutamate racemase | D-Glutamate <=> L-glutamate | cytosol | 5.1.1.3 | 1169378.3.4113.peg | -
4-aminobutyrate transaminase | 4-Aminobutanoate + 2-Oxoglutarate <=> L-glutamate + Succinic semialdehyde | cytosol | 2.6.1.19 | WIG_RS15555 or WIG_RS08775 | -
L-Alanine Transaminase | 2-Oxoglutarate + L-alanine <=> L-glutamate + Pyruvate | cytosol | 2.6.1.2 | 1169378.3.2439.peg | -
ATP:L-glutamate 1-phosphotransferase | ATP + L-glutamate + H+ <=> ADP + L-Glutamyl 1-phosphate | cytosol | - | WP_001613778.1 or WIG_RS07435 | -
Glutamine Synthetase | ATP + L-glutamate + Ammonium => ADP + L-glutamine + H+ + phosphate | cytosol | 6.3.1.2 | 1169378.3.4005_18.peg | -
glutaminase | L-glutamine + H2O => L-glutamate + Ammonium | cytosol | 1.4.1.13, 1.4.7.1, 3.5.1.2, 3.5.1.38, 4.3.3.6, 6.3.4.2, 6.3.5.2, 6.3.5.4, 6.3.5.5 | 1169378.3.1657.peg or 1169378.3.525.peg | -
Glutamate Decarboxylase | L-glutamate + H+ => 4-Aminobutanoate + CO2 | cytosol | 4.1.1.15 | (WIG_RS04495 or WIG_RS04490 or WIG_RS14340) or (WP_001612212.1 or WP_001613791.1) | -
glutamate dehydrogenase (NADP) | L-glutamate + H2O + NADP+ <=> 2-Oxoglutarate + H+ + NADPH + Ammonium | cytosol | 1.4.1.4 | 1169378.3.1916_8.peg | -
L-Glutamate:NADP+ oxidoreductase (transaminating) | 2 L-glutamate + NADP+ <=> 2-Oxoglutarate + L-glutamine + H+ + NADPH | cytosol | 1.4.1.13 | WIG_RS05970 and (WIG_RS05965 or WIG_RS08915) | -
glutamate synthase (NADH2) | 2-Oxoglutarate + L-glutamine + H+ + NADH => 2 L-glutamate + NAD+ | cytosol | 1.4.1.13 | 1169378.3.2598_2.peg or 1169378.3.3014_2.peg or 1169378.3.3365_1.peg or 1169378.3.3366_2.peg | -
1-pyrroline-5-carboxylate dehydrogenase | 1-Pyrroline-5-carboxylate + 2 H2O + NAD+ => L-glutamate + H+ + NADH | cytosol | 1.5.1.12 | WIG_RS16860 | -
1-pyrroline-5-carboxylate dehydrogenase | L-Glutamate 5-semialdehyde + H2O + NAD+ => L-glutamate + 2 H+ + NADH | cytosol | 1.5.1.12 | WIG_RS16860 | -

Subsystem: Glutamate metabolism